# Histidine metabolism - Synechocystis sp. PCC 7338
KEGG pathway synh00340
Organism: Synechocystis sp. PCC 7338 (Prokaryotes > Bacteria > Cyanobacteriota > Synechocystis)
The steps and any description are KEGG's general ones. This genome's genes are matched to them by orthology.
Only part of this genome's gene assignments is listed here.
Class: Metabolism > Amino acid metabolism

Histidine biosynthesis, PRPP => histidine (module M00026, partly present)
1. 5-Phospho-alpha-D-ribose 1-diphosphate <=> 1-(5-Phospho-D-ribosyl)-ATP. Reaction R01071.
2. 1-(5-Phospho-D-ribosyl)-ATP => Phosphoribosyl-AMP. 1-(5-Phospho-D-ribosyl)-ATP + H2O <=> Phosphoribosyl-AMP + Diphosphate (R04035, EC 3.6.1.31). Catalysed by phosphoribosyl-AMP cyclohydrolase / phosphoribosyl-ATP pyrophosphohydrolase: HTZ78_06405.
3. Phosphoribosyl-AMP => 5-(5-Phospho-D-ribosylaminoformimino)-1-(5-phosphoribosyl)-imidazole-4-carboxamide. Phosphoribosyl-AMP + H2O <=> 5-(5-Phospho-D-ribosylaminoformimino)-1-(5-phosphoribosyl)-imidazole-4-carboxamide (R04037, EC 3.5.4.19). Catalysed by phosphoribosyl-AMP cyclohydrolase / phosphoribosyl-ATP pyrophosphohydrolase: HTZ78_06405.
4. 5-(5-Phospho-D-ribosylaminoformimino)-1-(5-phosphoribosyl)-imidazole-4-carboxamide <=> N-(5'-Phospho-D-1'-ribulosylformimino)-5-amino-1-(5''-phospho-D-ribosyl)-4-imidazolecarboxamide (R04640, EC 5.3.1.16). Catalysed by phosphoribosylformimino-5-aminoimidazole carboxamide ribotide isomerase: hisA (HTZ78_07990).
5. N-(5'-Phospho-D-1'-ribulosylformimino)-5-amino-1-(5''-phospho-D-ribosyl)-4-imidazolecarboxamide => D-erythro-1-(Imidazol-4-yl)glycerol 3-phosphate. N-(5'-Phospho-D-1'-ribulosylformimino)-5-amino-1-(5''-phospho-D-ribosyl)-4-imidazolecarboxamide + L-Glutamine <=> D-erythro-1-(Imidazol-4-yl)glycerol 3-phosphate + 1-(5'-Phosphoribosyl)-5-amino-4-imidazolecarboxamide + L-Glutamate (R04558, EC 4.3.2.10). Catalysed by imidazole glycerol-phosphate synthase subunit HisF: hisF (HTZ78_10510); imidazole glycerol-phosphate synthase subunit HisH: hisH (HTZ78_03170).
6. D-erythro-1-(Imidazol-4-yl)glycerol 3-phosphate => 3-(Imidazol-4-yl)-2-oxopropyl phosphate. D-erythro-1-(Imidazol-4-yl)glycerol 3-phosphate <=> 3-(Imidazol-4-yl)-2-oxopropyl phosphate + H2O (R03457, EC 4.2.1.19). Catalysed by imidazoleglycerol-phosphate dehydratase: hisB (HTZ78_03105).
7. 3-(Imidazol-4-yl)-2-oxopropyl phosphate <=> L-Histidinol phosphate. L-Histidinol phosphate + 2-Oxoglutarate <=> 3-(Imidazol-4-yl)-2-oxopropyl phosphate + L-Glutamate (R03243, EC 2.6.1.9). Catalysed by histidinol-phosphate aminotransferase: hisC (HTZ78_10665).
8. L-Histidinol phosphate => L-Histidinol. Reaction R03013.
9. L-Histidinol => L-Histidinal. Reaction R03012.
10. L-Histidinal => L-Histidine. Reaction R01163.

Further reactions
* L-Histidine => Hercynine. L-Histidine + 3 S-Adenosyl-L-methionine + H+ <=> Hercynine + 3 S-Adenosyl-L-homocysteine (R01169, EC 2.1.1.44). Catalysed by L-histidine Nalpha-methyltransferase: egtD (HTZ78_16470).
